Glycine, serine, alanine, and threonine metabolism in Streptococcus agalactiae FSL S3 014
Subsystem of AGORA2 Streptococcus agalactiae FSL S3 014, a genome-scale metabolic model of Streptococcus agalactiae FSL S3 014, version 2.01. It holds 16 reactions and 17 genes.

reaction | equation | compartment | EC | gene rule | PMID
ALSAR: O3-Acetyl-L-serine acetate-lyase (adding 3,4-dihydroxypyridin-1-yl) | 3,4-Dihydroxypyridine + O-Acetyl-L-serine ⇌ 3-(3,4-Dihydroxypyridin-1-yl)-L-alanine + Acetate + 2 H+ | cytosol | - | SAG0039_RS121720 or WP_000262516.1 | -
ASPKi: aspartate kinase, irreversible | L-aspartate + ATP → 4-Phospho-L-aspartate + ADP | cytosol | - | 1154797.3.367.peg | -
ASAD: aspartate-semialdehyde dehydrogenase | L-Aspartate 4-semialdehyde + NADP+ + phosphate ⇌ 4-Phospho-L-aspartate + H+ + NADPH | cytosol | 1.2.1.11 | 1154797.3.131_2.peg | -
CHOLD: choline dehydrogenase | Choline + NAD+ → betaine aldehyde + H+ + NADH | cytosol | 1.1.1.-, 1.1.1.1 | SAG0039_RS120570 or QOR44_RS07990 or SAG0039_RS120565 | -
GCCb: glycine cleavage complex | S-Aminomethyldihydrolipoylprotein + 5,6,7,8-Tetrahydrofolate → Dihydrolipolprotein + 5,10-Methylenetetrahydrofolate + Ammonium | cytosol | 2.1.2.10 | WP_000685111.1 or SAG0039_RS120695 | -
GHMT2r: Glycine Hydroxymethyltransferase, Reversible | L-serine + 5,6,7,8-Tetrahydrofolate ⇌ Glycine + H2O + 5,10-Methylenetetrahydrofolate | cytosol | 2.1.2.1 | 1154797.3.111.peg | -
THRAr: Threonine Aldolase | L-threonine ⇌ Acetaldehyde + Glycine | cytosol | 4.1.2.5 | 1154797.3.1292.peg | -
GLYD: glycerate dehydrogenase | H+ + 3-hydroxypyruvate + NADH ⇌ D-glycerate + NAD+ | cytosol | 1.1.1.29 | SAG0039_RS115900 or SAG0039_RS115900 or SAG0039_RS115900 | -
GLYDy: Glycerate dehydrogenase (NADP) | H+ + 3-hydroxypyruvate + NADPH ⇌ D-glycerate + NADP+ | cytosol | 1.1.1.79, 1.1.1.81 | SAG0039_RS115900 or SAG0039_RS115900 | -
HSDx: homoserine dehydrogenase (NADH) | L-homoserine + NAD+ ⇌ L-Aspartate 4-semialdehyde + H+ + NADH | cytosol | 1.1.1.3 | 1154797.3.66.peg | -
HSDy: homoserine dehydrogenase (NADPH) | L-homoserine + NADP+ ⇌ L-Aspartate 4-semialdehyde + H+ + NADPH | cytosol | 1.1.1.3 | 1154797.3.66.peg | -
HSK: homoserine kinase | ATP + L-homoserine → ADP + H+ + O-phosphonato-L-homoserine(2-) | cytosol | 2.7.1.39 | 1154797.3.67_6.peg | -
THRS: Threonine Synthase | H2O + O-phosphonato-L-homoserine(2-) → phosphate + L-threonine | cytosol | 4.2.3.1 | 1154797.3.259.peg | -
THRD_L: L-Threonine Deaminase | L-threonine → 2-Oxobutanoate + Ammonium | cytosol | 4.3.1.19 | - | -
PSERT: Phosphoserine Transaminase | 3-phosphonatooxypyruvate(3-) + L-glutamate → 2-Oxoglutarate + O-Phospho-L-serine | cytosol | 2.6.1.52 | 1154797.3.1078_2.peg | -
PSP_L: Phosphoserine Phosphatase (L-Serine) | H2O + O-Phospho-L-serine → phosphate + L-serine | cytosol | 3.1.3.3 | 1154797.3.621_4.peg | -

Genes: SAG0039_RS121720, WP_000262516.1, 1154797.3.131_2.peg, 1154797.3.367.peg, SAG0039_RS120570, QOR44_RS07990, SAG0039_RS120565, WP_000685111.1, SAG0039_RS120695, 1154797.3.111.peg, SAG0039_RS115900, 1154797.3.66.peg, 1154797.3.67_6.peg, 1154797.3.1078_2.peg, 1154797.3.621_4.peg, 1154797.3.1292.peg, 1154797.3.259.peg